One subsystem of KBase model GCF_000348785.1, a genome-scale metabolic model of Ilumatobacter coccineus YM16-304: 29 reactions and 74 genes.
The model file names no subsystems; reactions are grouped by the subsystem or pathway that their identifiers have in BiGG, VMH, KEGG or MetaCyc, so a group may be only a fragment of its pathway.

1. biotin-carboxyl-carrier-protein:carbon-dioxide ligase (ADP-forming), EC 6.3.4.14
   ATP + H2CO3 + Holo-[carboxylase] ⇌ ADP + Phosphate + H+ + Carboxybiotin-carboxyl-carrier protein  (cytosol)
   Genes: YM304_RS14430

2. Dodecanoyl-[acyl-carrier protein]:malonyl-CoA C-acyltransferase(decarboxylating, oxoacyl- and enoyl-reducing), EC 1.3.1.9, 2.3.1.86
   NADH + 2 H+ + (2E)-Dodecenoyl-[acp] → NAD + Dodecanoyl-ACP  (cytosol)
   Genes: YM304_RS09840

3. dodecanoyl-[acyl-carrier-protein]:malonyl-[acyl-carrier-protein] C-acyltransferase (decarboxylating), EC 2.3.1.179, 2.3.1.180, 2.3.1.41
   Dodecanoyl-ACP + Malonyl-acyl-carrierprotein- → CO2 + 3-oxotetradecanoyl-acp + ACP  (cytosol)
   Genes: YM304_RS20865 and YM304_RS10675 and YM304_RS10660

4. (3R)-3-Hydroxytetradecanoyl-[acyl-carrier-protein]:NADP+ oxidoreductase, EC 1.1.1.100, 2.3.1.85, 2.3.1.86
   NADP + HMA ⇌ NADPH + 3-oxotetradecanoyl-acp  (cytosol)
   Genes: YM304_RS20680 and YM304_RS06780 and YM304_RS06940 and YM304_RS01795 and YM304_RS02425 and YM304_RS10005 and YM304_RS15380 and YM304_RS06765 and YM304_RS02670 and YM304_RS06325 and YM304_RS04370 and YM304_RS20695 and YM304_RS12375 and YM304_RS01480 and YM304_RS10670 and YM304_RS13850 and YM304_RS08620 and YM304_RS01395 and YM304_RS00305 and YM304_RS06825 and YM304_RS08625 and YM304_RS20040 and YM304_RS21875 and YM304_RS15700 and YM304_RS15475 and YM304_RS08030 and YM304_RS08585 and YM304_RS02395 and YM304_RS06750 and YM304_RS17050 and YM304_RS11895 and YM304_RS00895 and YM304_RS12340 and YM304_RS08595 and YM304_RS21000 and YM304_RS04265 and YM304_RS07745 and YM304_RS12005

5. [Acyl-carrier-protein] acetyltransferase
   CoA + H+ + hexadecanoyl-acp ⇌ Palmitoyl-CoA + ACP  (cytosol)
   Genes: YM304_RS10680

6. Malonyl-CoA:[acyl-carrier-protein] S-malonyltransferase, EC 2.3.1.39, 2.3.1.85, 2.3.1.86
   H+ + Malonyl-CoA + ACP ⇌ CoA + Malonyl-acyl-carrierprotein-  (cytosol)
   Genes: YM304_RS10680

7. butyryl-[acyl-carrier protein]:malonyl-[acyl-carrier-protein] C-acyltransferase (decarboxylating), EC 2.3.1.179, 2.3.1.180, 2.3.1.41
   Butyryl-ACP + Malonyl-acyl-carrierprotein- → CO2 + 3-Oxohexanoyl-[acp] + ACP  (cytosol)
   Genes: YM304_RS20865 and YM304_RS10675 and YM304_RS10660

8. (3R)-3-Hydroxyhexanoyl-[acyl-carrier-protein]:NADP+ oxidoreductase, EC 1.1.1.100, 2.3.1.85, 2.3.1.86
   NADP + D-3-Hydroxyhexanoyl-[acp] ⇌ NADPH + 3-Oxohexanoyl-[acp]  (cytosol)
   Genes: YM304_RS20680 and YM304_RS06780 and YM304_RS06940 and YM304_RS01795 and YM304_RS02425 and YM304_RS10005 and YM304_RS15380 and YM304_RS06765 and YM304_RS02670 and YM304_RS06325 and YM304_RS20695 and YM304_RS04370 and YM304_RS12375 and YM304_RS08620 and YM304_RS06825 and YM304_RS10670 and YM304_RS13850 and YM304_RS01395 and YM304_RS00305 and YM304_RS01480 and YM304_RS08625 and YM304_RS20040 and YM304_RS21875 and YM304_RS15700 and YM304_RS08030 and YM304_RS15475 and YM304_RS08585 and YM304_RS02395 and YM304_RS06750 and YM304_RS17050 and YM304_RS11895 and YM304_RS00895 and YM304_RS12340 and YM304_RS08595 and YM304_RS21000 and YM304_RS04265 and YM304_RS07745 and YM304_RS12005

9. acetyl-CoA:[acyl-carrier-protein] S-acetyltransferase, EC 2.3.1.179, 2.3.1.180, 2.3.1.38
   Acetyl-CoA + ACP ⇌ CoA + Acetyl-ACP  (cytosol)
   Genes: YM304_RS20865 and YM304_RS10675 and YM304_RS10660

10. Acyl-[acyl-carrier-protein]:malonyl-[acyl-carrier-protein] C-acyltransferase (decarboxylating), EC 2.3.1.179, 2.3.1.180, 2.3.1.41
   Malonyl-acyl-carrierprotein- + Acetyl-ACP → CO2 + Acetoacetyl-ACP + ACP  (cytosol)
   Genes: YM304_RS20865 and YM304_RS10675 and YM304_RS10660

11. (3R)-3-Hydroxybutanoyl-[acyl-carrier protein]:NADP+ oxidoreductase, EC 1.1.1.100, 2.3.1.85, 2.3.1.86
   NADP + (R)-3-Hydroxybutanoyl-[acyl-carrier protein] ⇌ NADPH + Acetoacetyl-ACP  (cytosol)
   Genes: YM304_RS20680 and YM304_RS06780 and YM304_RS06940 and YM304_RS01795 and YM304_RS02425 and YM304_RS10005 and YM304_RS15380 and YM304_RS06765 and YM304_RS02670 and YM304_RS06325 and YM304_RS04370 and YM304_RS20695 and YM304_RS12375 and YM304_RS10670 and YM304_RS01480 and YM304_RS13850 and YM304_RS06825 and YM304_RS01395 and YM304_RS08620 and YM304_RS00305 and YM304_RS08625 and YM304_RS20040 and YM304_RS21875 and YM304_RS15700 and YM304_RS15475 and YM304_RS08030 and YM304_RS08585 and YM304_RS02395 and YM304_RS06750 and YM304_RS17050 and YM304_RS11895 and YM304_RS00895 and YM304_RS12340 and YM304_RS08595 and YM304_RS21000 and YM304_RS04265 and YM304_RS07745 and YM304_RS12005

12. fatty-acyl-ACP synthase (n-C14:0ACP), mitochondrial
   H2O + 2 NADP + CO2 + Myristoyl-ACP + ACP → 2 NADPH + 2 H+ + Dodecanoyl-ACP + Malonyl-acyl-carrierprotein-  (cytosol)

13. hexanoyl-[acyl-carrier protein]:malonyl-[acyl-carrier-protein] C-acyltransferase (decarboxylating), EC 2.3.1.179, 2.3.1.180, 2.3.1.41
   H+ + Hexanoyl-ACP + Malonyl-acyl-carrierprotein- → CO2 + 3-oxooctanoyl-acp + ACP  (cytosol)
   Genes: YM304_RS20865 and YM304_RS10675 and YM304_RS10660

14. (3R)-3-Hydroxyoctanoyl-[acyl-carrier-protein]:NADP+ oxidoreductase, EC 1.1.1.100, 2.3.1.85, 2.3.1.86
   NADP + (R)-3-Hydroxyoctanoyl-[acyl-carrier protein] ⇌ NADPH + H+ + 3-oxooctanoyl-acp  (cytosol)
   Genes: YM304_RS20680 and YM304_RS06780 and YM304_RS06940 and YM304_RS01795 and YM304_RS02425 and YM304_RS10005 and YM304_RS15380 and YM304_RS06765 and YM304_RS02670 and YM304_RS06325 and YM304_RS04370 and YM304_RS20695 and YM304_RS12375 and YM304_RS10670 and YM304_RS01480 and YM304_RS13850 and YM304_RS08620 and YM304_RS01395 and YM304_RS06825 and YM304_RS00305 and YM304_RS08625 and YM304_RS20040 and YM304_RS21875 and YM304_RS15700 and YM304_RS15475 and YM304_RS08030 and YM304_RS08585 and YM304_RS02395 and YM304_RS06750 and YM304_RS17050 and YM304_RS11895 and YM304_RS00895 and YM304_RS12340 and YM304_RS08595 and YM304_RS21000 and YM304_RS04265 and YM304_RS07745 and YM304_RS12005

15. Decanoyl-[acyl-carrier protein]:malonyl-[acyl-carrier-protein] C-acyltransferase (decarboxylating), EC 2.3.1.179, 2.3.1.180, 2.3.1.41
   Decanoyl-ACP + Malonyl-acyl-carrierprotein- → CO2 + 3-oxododecanoyl-acp + ACP  (cytosol)
   Genes: YM304_RS20865 and YM304_RS10675 and YM304_RS10660

16. (3R)-3-Hydroxydodecanoyl-[acyl-carrier-protein]:NADP+ oxidoreductase, EC 1.1.1.100, 2.3.1.85, 2.3.1.86
   NADP + D-3-Hydroxydodecanoyl-[acp] ⇌ NADPH + 3-oxododecanoyl-acp  (cytosol)
   Genes: YM304_RS20680 and YM304_RS06780 and YM304_RS06940 and YM304_RS01795 and YM304_RS02425 and YM304_RS10005 and YM304_RS15380 and YM304_RS06765 and YM304_RS02670 and YM304_RS06325 and YM304_RS20695 and YM304_RS04370 and YM304_RS12375 and YM304_RS08620 and YM304_RS06825 and YM304_RS13850 and YM304_RS10670 and YM304_RS01395 and YM304_RS00305 and YM304_RS01480 and YM304_RS08625 and YM304_RS20040 and YM304_RS21875 and YM304_RS15700 and YM304_RS08030 and YM304_RS15475 and YM304_RS08585 and YM304_RS02395 and YM304_RS06750 and YM304_RS17050 and YM304_RS11895 and YM304_RS00895 and YM304_RS12340 and YM304_RS08595 and YM304_RS21000 and YM304_RS04265 and YM304_RS07745 and YM304_RS12005

17. Tetradecanoyl-[acyl-carrier protein]:malonyl-[acyl-carrier-protein] C-acyltransferase (decarboxylating), EC 2.3.1.179, 2.3.1.180, 2.3.1.41
   Myristoyl-ACP + Malonyl-acyl-carrierprotein- → CO2 + 3-oxohexadecanoyl-acp + ACP  (cytosol)
   Genes: YM304_RS20865 and YM304_RS10675 and YM304_RS10660

18. (3R)-3-Hydroxypalmitoyl-[acyl-carrier-protein]:NADP+ oxidoreductase, EC 1.1.1.100, 2.3.1.85, 2.3.1.86
   NADP + R-3-hydroxypalmitoyl-acyl-carrierprotein- ⇌ NADPH + 3-oxohexadecanoyl-acp  (cytosol)
   Genes: YM304_RS20680 and YM304_RS06780 and YM304_RS06940 and YM304_RS01795 and YM304_RS02425 and YM304_RS15380 and YM304_RS06765 and YM304_RS10005 and YM304_RS02670 and YM304_RS06325 and YM304_RS08620 and YM304_RS06825 and YM304_RS01480 and YM304_RS10670 and YM304_RS12375 and YM304_RS13850 and YM304_RS20695 and YM304_RS01395 and YM304_RS00305 and YM304_RS04370 and YM304_RS08625 and YM304_RS20040 and YM304_RS21875 and YM304_RS15700 and YM304_RS08030 and YM304_RS15475 and YM304_RS08585 and YM304_RS02395 and YM304_RS06750 and YM304_RS17050 and YM304_RS11895 and YM304_RS00895 and YM304_RS12340 and YM304_RS08595 and YM304_RS21000 and YM304_RS04265 and YM304_RS07745 and YM304_RS12005

19. Octanoyl-[acyl-carrier protein]:malonyl-[acyl-carrier-protein] C-acyltransferase (decarboxylating), EC 2.3.1.179, 2.3.1.180, 2.3.1.41
   Octanoyl-ACP + Malonyl-acyl-carrierprotein- → CO2 + 3-oxodecanoyl-acp + ACP  (cytosol)
   Genes: YM304_RS20865 and YM304_RS10675 and YM304_RS10660

20. (3R)-3-Hydroxydecanoyl-[acyl-carrier-protein]:NADP+ oxidoreductase, EC 1.1.1.100, 2.3.1.85, 2.3.1.86
   NADP + (R)-3-Hydroxydecanoyl-[acyl-carrier protein] ⇌ NADPH + H+ + 3-oxodecanoyl-acp  (cytosol)
   Genes: YM304_RS20680 and YM304_RS06780 and YM304_RS06940 and YM304_RS01795 and YM304_RS02425 and YM304_RS15380 and YM304_RS06765 and YM304_RS10005 and YM304_RS02670 and YM304_RS06325 and YM304_RS06825 and YM304_RS08620 and YM304_RS01480 and YM304_RS10670 and YM304_RS20695 and YM304_RS13850 and YM304_RS12375 and YM304_RS04370 and YM304_RS00305 and YM304_RS01395 and YM304_RS08625 and YM304_RS20040 and YM304_RS21875 and YM304_RS15700 and YM304_RS08030 and YM304_RS15475 and YM304_RS08585 and YM304_RS02395 and YM304_RS06750 and YM304_RS17050 and YM304_RS11895 and YM304_RS00895 and YM304_RS12340 and YM304_RS08595 and YM304_RS21000 and YM304_RS04265 and YM304_RS07745 and YM304_RS12005

21. Decanoyl-[acyl-carrier protein]:malonyl-CoA C-acyltransferase(decarboxylating, oxoacyl- and enoyl-reducing), EC 1.3.1.9, 2.3.1.86
   NADH + 2 H+ + (2E)-Decenoyl-[acp] → NAD + Decanoyl-ACP  (cytosol)
   Genes: YM304_RS09840

22. Butyryl-[acyl-carrier protein]:malonyl-CoA C-acyltransferase(decarboxylating, oxoacyl- and enoyl-reducing), EC 1.3.1.9, 2.3.1.86
   NADH + 2 H+ + But-2-enoyl-[acyl-carrier protein] → NAD + Butyryl-ACP  (cytosol)
   Genes: YM304_RS09840

23. rxn07579, EC 1.3.1.-, 1.3.1.9
   NADH + H+ + (2E)-Octadecenoyl-[acp] ⇌ NAD + Stearoyl-[acyl-carrier protein]  (cytosol)
   Genes: YM304_RS09840

24. fatty-acid--CoA ligase (hexadecenoate), peroxisomal
   ATP + CoA + hexadecenoate → PPi + AMP + Hexadecenoyl-CoA  (cytosol)
   Genes: YM304_RS13380 and YM304_RS08580 and YM304_RS21020 and YM304_RS07610 and YM304_RS08140 and YM304_RS12090 and YM304_RS19690 and YM304_RS13280 and YM304_RS15655 and YM304_RS18260 and YM304_RS09140 and YM304_RS15585 and YM304_RS03405 and YM304_RS17650 and YM304_RS07630 and YM304_RS01435 and YM304_RS07875 and YM304_RS07825 and YM304_RS12060 and YM304_RS03120 and YM304_RS02660 and YM304_RS08380 and YM304_RS08025 and YM304_RS12920 and YM304_RS12755 and YM304_RS19705 and YM304_RS04415 and YM304_RS04470 and YM304_RS07940 and YM304_RS10715

25. Octanoyl-[acyl-carrier protein]:malonyl-CoA C-acyltransferase(decarboxylating, oxoacyl- and enoyl-reducing), EC 1.3.1.9, 2.3.1.86
   NADH + H+ + (2E)-Octenoyl-[acp] → NAD + Octanoyl-ACP  (cytosol)
   Genes: YM304_RS09840

26. Palmitate:CoA ligase (AMP-forming), EC 6.2.1.3
   ATP + CoA + Palmitate → PPi + AMP + H+ + Palmitoyl-CoA  (cytosol)
   Genes: YM304_RS13380 and YM304_RS08580 and YM304_RS21020 and YM304_RS07610 and YM304_RS08140 and YM304_RS12090 and YM304_RS19690 and YM304_RS13280 and YM304_RS15655 and YM304_RS18260 and YM304_RS09140 and YM304_RS15585 and YM304_RS03405 and YM304_RS17650 and YM304_RS07630 and YM304_RS01435 and YM304_RS07825 and YM304_RS07875 and YM304_RS12060 and YM304_RS03120 and YM304_RS02660 and YM304_RS08380 and YM304_RS08025 and YM304_RS12920 and YM304_RS12755 and YM304_RS19705 and YM304_RS04415 and YM304_RS04470 and YM304_RS07940 and YM304_RS10715

27. Hexadecanoyl-[acyl-carrier protein]:malonyl-CoA C-acyltransferase(decarboxylating, oxoacyl- and enoyl-reducing), EC 1.3.1.9, 2.3.1.86
   NADH + H+ + (2E)-Hexadecenoyl-[acp] → NAD + hexadecanoyl-acp  (cytosol)
   Genes: YM304_RS09840

28. Tetradecanoyl-[acyl-carrier protein]:malonyl-CoA C-acyltransferase(decarboxylating, oxoacyl- and enoyl-reducing), EC 1.3.1.9, 2.3.1.86
   NADH + 2 H+ + (2E)-Tetradecenoyl-[acp] → NAD + Myristoyl-ACP  (cytosol)
   Genes: YM304_RS09840

29. Hexanoyl-[acyl-carrier protein]:malonyl-CoA C-acyltransferase(decarboxylating, oxoacyl- and enoyl-reducing), EC 1.3.1.9, 2.3.1.86
   NADH + H+ + (2E)-Hexenoyl-[acp] → NAD + Hexanoyl-ACP  (cytosol)
   Genes: YM304_RS09840

Genes: YM304_RS20865, YM304_RS10675, YM304_RS10660, YM304_RS14430, YM304_RS09840, YM304_RS10680, YM304_RS20680, YM304_RS06780, YM304_RS06940, YM304_RS01795, YM304_RS02425, YM304_RS15380, YM304_RS06765, YM304_RS10005, YM304_RS02670, YM304_RS06325, YM304_RS08620, YM304_RS06825, YM304_RS01480, YM304_RS10670, YM304_RS12375, YM304_RS13850, YM304_RS20695, YM304_RS01395, YM304_RS00305, YM304_RS04370, YM304_RS08625, YM304_RS20040, YM304_RS21875, YM304_RS15700, YM304_RS08030, YM304_RS15475, YM304_RS08585, YM304_RS02395, YM304_RS06750, YM304_RS17050, YM304_RS11895, YM304_RS00895, YM304_RS12340, YM304_RS08595, YM304_RS21000, YM304_RS04265, YM304_RS07745, YM304_RS12005, YM304_RS13380, YM304_RS08580, YM304_RS21020, YM304_RS07610, YM304_RS08140, YM304_RS12090, YM304_RS19690, YM304_RS13280, YM304_RS15655, YM304_RS18260, YM304_RS09140, YM304_RS15585, YM304_RS03405, YM304_RS17650, YM304_RS07630, YM304_RS01435, YM304_RS07875, YM304_RS07825, YM304_RS12060, YM304_RS03120, YM304_RS02660, YM304_RS08380, YM304_RS08025, YM304_RS12920, YM304_RS12755, YM304_RS19705, YM304_RS04415, YM304_RS04470, YM304_RS07940, YM304_RS10715

Subsystem: Fatty acid biosynthesis